Diacylglycerol kinase gamma (gene DGKG, UniProt P49619, HMDBP00225, locus 3q27.2-q27.3); also called DAG kinase gamma, DGK-gamma, Diglyceride kinase gamma (part 5 of 13)

Organism: Homo sapiens

Associated metabolites:
PA(18:3(9,11,15)-OH(13)/8:0); PA(18:3(9,11,15)-OH(13)/a-13:0); PA(18:3(9,11,15)-OH(13)/a-15:0); PA(18:3(9,11,15)-OH(13)/a-17:0); PA(18:3(9,11,15)-OH(13)/a-21:0); PA(18:3(9,11,15)-OH(13)/a-25:0); PA(18:3(9,11,15)-OH(13)/i-12:0); PA(18:3(9,11,15)-OH(13)/i-13:0); PA(18:3(9,11,15)-OH(13)/i-14:0); PA(18:3(9,11,15)-OH(13)/i-15:0); PA(18:3(9,11,15)-OH(13)/i-16:0); PA(18:3(9,11,15)-OH(13)/i-17:0); PA(18:3(9,11,15)-OH(13)/i-18:0); PA(18:3(9,11,15)-OH(13)/i-19:0); PA(18:3(9,11,15)-OH(13)/i-20:0); PA(18:3(9,11,15)-OH(13)/i-21:0); PA(18:3(9,11,15)-OH(13)/i-22:0); PA(18:3(9,11,15)-OH(13)/i-24:0); PA(18:3(9,11,15)-OH(13)/P-16:0); PA(18:3(9Z,12Z,15Z)/14:0); PA(18:3(9Z,12Z,15Z)/14:1(9Z)); PA(18:3(9Z,12Z,15Z)/15:0); PA(18:3(9Z,12Z,15Z)/16:0); PA(18:3(9Z,12Z,15Z)/16:1(9Z)); PA(18:3(9Z,12Z,15Z)/18:0); PA(18:3(9Z,12Z,15Z)/18:1(11Z)); PA(18:3(9Z,12Z,15Z)/18:1(12Z)-2OH(9,10)); PA(18:3(9Z,12Z,15Z)/18:1(12Z)-O(9S,10R)); PA(18:3(9Z,12Z,15Z)/18:1(9Z)); PA(18:3(9Z,12Z,15Z)/18:1(9Z)-O(12,13)); PA(18:3(9Z,12Z,15Z)/18:2(10E,12Z)+=O(9)); PA(18:3(9Z,12Z,15Z)/18:2(9Z,11E)+=O(13)); PA(18:3(9Z,12Z,15Z)/18:2(9Z,12Z)); PA(18:3(9Z,12Z,15Z)/18:3(10,12,15)-OH(9)); PA(18:3(9Z,12Z,15Z)/18:3(6Z,9Z,12Z)); PA(18:3(9Z,12Z,15Z)/18:3(9,11,15)-OH(13)); PA(18:3(9Z,12Z,15Z)/18:3(9Z,12Z,15Z)); PA(18:3(9Z,12Z,15Z)/18:4(6Z,9Z,12Z,15Z)); PA(18:3(9Z,12Z,15Z)/20:0); PA(18:3(9Z,12Z,15Z)/20:1(11Z)); PA(18:3(9Z,12Z,15Z)/20:2(11Z,14Z)); PA(18:3(9Z,12Z,15Z)/20:3(5Z,11Z,14Z)-O(8,9)); PA(18:3(9Z,12Z,15Z)/20:3(5Z,8Z,11Z)); PA(18:3(9Z,12Z,15Z)/20:3(5Z,8Z,11Z)-O(14R,15S)); PA(18:3(9Z,12Z,15Z)/20:3(5Z,8Z,14Z)-O(11S,12R)); PA(18:3(9Z,12Z,15Z)/20:3(6,8,11)-OH(5)); PA(18:3(9Z,12Z,15Z)/20:3(8Z,11Z,14Z)); PA(18:3(9Z,12Z,15Z)/20:3(8Z,11Z,14Z)-2OH(5,6)); PA(18:3(9Z,12Z,15Z)/20:3(8Z,11Z,14Z)-O(5,6)); PA(18:3(9Z,12Z,15Z)/20:4(5E,8Z,12Z,14Z)-OH(11R)); PA(18:3(9Z,12Z,15Z)/20:4(5Z,7E,11Z,14Z)-OH(9)); PA(18:3(9Z,12Z,15Z)/20:4(5Z,8Z,10E,14Z)-OH(12S)); PA(18:3(9Z,12Z,15Z)/20:4(5Z,8Z,11Z,13E)+=O(15)); PA(18:3(9Z,12Z,15Z)/20:4(5Z,8Z,11Z,13E)-OH(15S)); PA(18:3(9Z,12Z,15Z)/20:4(5Z,8Z,11Z,14Z)); PA(18:3(9Z,12Z,15Z)/20:4(5Z,8Z,11Z,14Z)-OH(16R)); PA(18:3(9Z,12Z,15Z)/20:4(5Z,8Z,11Z,14Z)-OH(17)); PA(18:3(9Z,12Z,15Z)/20:4(5Z,8Z,11Z,14Z)-OH(18R)); PA(18:3(9Z,12Z,15Z)/20:4(5Z,8Z,11Z,14Z)-OH(19S)); PA(18:3(9Z,12Z,15Z)/20:4(5Z,8Z,11Z,14Z)-OH(20)); PA(18:3(9Z,12Z,15Z)/20:4(6E,8Z,11Z,13E)-2OH(5S,15S)); PA(18:3(9Z,12Z,15Z)/20:4(6E,8Z,11Z,14Z)+=O(5)); PA(18:3(9Z,12Z,15Z)/20:4(6E,8Z,11Z,14Z)-OH(5S)); PA(18:3(9Z,12Z,15Z)/20:4(6Z,8E,10E,14Z)-2OH(5S,12R)); PA(18:3(9Z,12Z,15Z)/20:4(7E,9E,11Z,13E)-3OH(5S,6R,15S)); PA(18:3(9Z,12Z,15Z)/20:4(8Z,11Z,14Z,17Z)); PA(18:3(9Z,12Z,15Z)/20:4(8Z,11Z,14Z,17Z)-2OH(5S,6R)); PA(18:3(9Z,12Z,15Z)/20:5(5Z,8Z,10E,14Z,17Z)-OH(12)); PA(18:3(9Z,12Z,15Z)/20:5(5Z,8Z,11Z,14Z,16E)-OH(18)); PA(18:3(9Z,12Z,15Z)/20:5(5Z,8Z,11Z,14Z,16E)-OH(18R)); PA(18:3(9Z,12Z,15Z)/20:5(5Z,8Z,11Z,14Z,17Z)); PA(18:3(9Z,12Z,15Z)/20:5(6E,8Z,11Z,14Z,17Z)-OH(5)); PA(18:3(9Z,12Z,15Z)/20:5(7Z,9Z,11E,13E,17Z)-3OH(5,6,15)); PA(18:3(9Z,12Z,15Z)/22:0); PA(18:3(9Z,12Z,15Z)/22:1(13Z)); PA(18:3(9Z,12Z,15Z)/22:2(13Z,16Z)); PA(18:3(9Z,12Z,15Z)/22:4(7Z,10Z,13Z,16Z)); PA(18:3(9Z,12Z,15Z)/22:5(4Z,7Z,10Z,13Z,16Z)); PA(18:3(9Z,12Z,15Z)/22:5(4Z,7Z,10Z,13Z,19Z)-O(16,17)); PA(18:3(9Z,12Z,15Z)/22:5(7Z,10Z,13Z,16Z,19Z)); PA(18:3(9Z,12Z,15Z)/22:6(4Z,7Z,10Z,12E,16Z,19Z)-OH(14)); PA(18:3(9Z,12Z,15Z)/22:6(4Z,7Z,10Z,13E,15E,19Z)-OH(17)); PA(18:3(9Z,12Z,15Z)/22:6(4Z,7Z,10Z,13Z,16Z,19Z)); PA(18:3(9Z,12Z,15Z)/22:6(4Z,7Z,11E,13Z,15E,19Z)-2OH(10S,17)); PA(18:3(9Z,12Z,15Z)/22:6(4Z,8Z,10Z,13Z,16Z,19Z)-OH(7)); PA(18:3(9Z,12Z,15Z)/22:6(5Z,7Z,10Z,13Z,16Z,19Z)-OH(4)); PA(18:3(9Z,12Z,15Z)/22:6(5Z,8E,10Z,13Z,15E,19Z)-2OH(7S, 17S)); PA(18:3(9Z,12Z,15Z)/24:0); PA(18:3(9Z,12Z,15Z)/24:1(15Z)); PA(18:3(9Z,12Z,15Z)/5-iso PGF2VI); PA(18:3(9Z,12Z,15Z)/6 keto-PGF1alpha); PA(18:3(9Z,12Z,15Z)/LTE4); PA(18:3(9Z,12Z,15Z)/PGD1); PA(18:3(9Z,12Z,15Z)/PGD2); PA(18:3(9Z,12Z,15Z)/PGE1); PA(18:3(9Z,12Z,15Z)/PGE2); PA(18:3(9Z,12Z,15Z)/PGF1alpha); PA(18:3(9Z,12Z,15Z)/PGF2alpha); PA(18:3(9Z,12Z,15Z)/PGJ2); PA(18:3(9Z,12Z,15Z)/TXB2); PA(18:4(6Z,9Z,12Z,15Z)/14:0); PA(18:4(6Z,9Z,12Z,15Z)/14:1(9Z)); PA(18:4(6Z,9Z,12Z,15Z)/15:0); PA(18:4(6Z,9Z,12Z,15Z)/16:0); PA(18:4(6Z,9Z,12Z,15Z)/16:1(9Z)); PA(18:4(6Z,9Z,12Z,15Z)/18:0); PA(18:4(6Z,9Z,12Z,15Z)/18:1(11Z)); PA(18:4(6Z,9Z,12Z,15Z)/18:1(12Z)-2OH(9,10)); PA(18:4(6Z,9Z,12Z,15Z)/18:1(12Z)-O(9S,10R)); PA(18:4(6Z,9Z,12Z,15Z)/18:1(9Z)); PA(18:4(6Z,9Z,12Z,15Z)/18:1(9Z)-O(12,13)); PA(18:4(6Z,9Z,12Z,15Z)/18:2(10E,12Z)+=O(9)); PA(18:4(6Z,9Z,12Z,15Z)/18:2(9Z,11E)+=O(13)); PA(18:4(6Z,9Z,12Z,15Z)/18:2(9Z,12Z)); PA(18:4(6Z,9Z,12Z,15Z)/18:3(10,12,15)-OH(9)); PA(18:4(6Z,9Z,12Z,15Z)/18:3(6Z,9Z,12Z)); PA(18:4(6Z,9Z,12Z,15Z)/18:3(9,11,15)-OH(13)); PA(18:4(6Z,9Z,12Z,15Z)/18:3(9Z,12Z,15Z)); PA(18:4(6Z,9Z,12Z,15Z)/18:4(6Z,9Z,12Z,15Z)); PA(18:4(6Z,9Z,12Z,15Z)/20:0); PA(18:4(6Z,9Z,12Z,15Z)/20:1(11Z)); PA(18:4(6Z,9Z,12Z,15Z)/20:2(11Z,14Z)); PA(18:4(6Z,9Z,12Z,15Z)/20:3(5Z,11Z,14Z)-O(8,9)); PA(18:4(6Z,9Z,12Z,15Z)/20:3(5Z,8Z,11Z)); PA(18:4(6Z,9Z,12Z,15Z)/20:3(5Z,8Z,11Z)-O(14R,15S)); PA(18:4(6Z,9Z,12Z,15Z)/20:3(5Z,8Z,14Z)-O(11S,12R)); PA(18:4(6Z,9Z,12Z,15Z)/20:3(6,8,11)-OH(5)); PA(18:4(6Z,9Z,12Z,15Z)/20:3(8Z,11Z,14Z)); PA(18:4(6Z,9Z,12Z,15Z)/20:3(8Z,11Z,14Z)-2OH(5,6)); PA(18:4(6Z,9Z,12Z,15Z)/20:3(8Z,11Z,14Z)-O(5,6)); PA(18:4(6Z,9Z,12Z,15Z)/20:4(5E,8Z,12Z,14Z)-OH(11R)); PA(18:4(6Z,9Z,12Z,15Z)/20:4(5Z,7E,11Z,14Z)-OH(9)); PA(18:4(6Z,9Z,12Z,15Z)/20:4(5Z,8Z,10E,14Z)-OH(12S)); PA(18:4(6Z,9Z,12Z,15Z)/20:4(5Z,8Z,11Z,13E)+=O(15)); PA(18:4(6Z,9Z,12Z,15Z)/20:4(5Z,8Z,11Z,13E)-OH(15S)); PA(18:4(6Z,9Z,12Z,15Z)/20:4(5Z,8Z,11Z,14Z)); PA(18:4(6Z,9Z,12Z,15Z)/20:4(5Z,8Z,11Z,14Z)-OH(16R)); PA(18:4(6Z,9Z,12Z,15Z)/20:4(5Z,8Z,11Z,14Z)-OH(17)); PA(18:4(6Z,9Z,12Z,15Z)/20:4(5Z,8Z,11Z,14Z)-OH(18R)); PA(18:4(6Z,9Z,12Z,15Z)/20:4(5Z,8Z,11Z,14Z)-OH(19S)); PA(18:4(6Z,9Z,12Z,15Z)/20:4(5Z,8Z,11Z,14Z)-OH(20)); PA(18:4(6Z,9Z,12Z,15Z)/20:4(6E,8Z,11Z,13E)-2OH(5S,15S)); PA(18:4(6Z,9Z,12Z,15Z)/20:4(6E,8Z,11Z,14Z)+=O(5)); PA(18:4(6Z,9Z,12Z,15Z)/20:4(6E,8Z,11Z,14Z)-OH(5S)); PA(18:4(6Z,9Z,12Z,15Z)/20:4(6Z,8E,10E,14Z)-2OH(5S,12R)); PA(18:4(6Z,9Z,12Z,15Z)/20:4(7E,9E,11Z,13E)-3OH(5S,6R,15S)); PA(18:4(6Z,9Z,12Z,15Z)/20:4(8Z,11Z,14Z,17Z)); PA(18:4(6Z,9Z,12Z,15Z)/20:4(8Z,11Z,14Z,17Z)-2OH(5S,6R)); PA(18:4(6Z,9Z,12Z,15Z)/20:5(5Z,8Z,10E,14Z,17Z)-OH(12)); PA(18:4(6Z,9Z,12Z,15Z)/20:5(5Z,8Z,11Z,14Z,16E)-OH(18)); PA(18:4(6Z,9Z,12Z,15Z)/20:5(5Z,8Z,11Z,14Z,16E)-OH(18R)); PA(18:4(6Z,9Z,12Z,15Z)/20:5(5Z,8Z,11Z,14Z,17Z)); PA(18:4(6Z,9Z,12Z,15Z)/20:5(6E,8Z,11Z,14Z,17Z)-OH(5)); PA(18:4(6Z,9Z,12Z,15Z)/20:5(7Z,9Z,11E,13E,17Z)-3OH(5,6,15)); PA(18:4(6Z,9Z,12Z,15Z)/22:0); PA(18:4(6Z,9Z,12Z,15Z)/22:1(13Z)); PA(18:4(6Z,9Z,12Z,15Z)/22:2(13Z,16Z)); PA(18:4(6Z,9Z,12Z,15Z)/22:4(7Z,10Z,13Z,16Z)); PA(18:4(6Z,9Z,12Z,15Z)/22:5(4Z,7Z,10Z,13Z,16Z)); PA(18:4(6Z,9Z,12Z,15Z)/22:5(4Z,7Z,10Z,13Z,19Z)-O(16,17)); PA(18:4(6Z,9Z,12Z,15Z)/22:5(7Z,10Z,13Z,16Z,19Z)); PA(18:4(6Z,9Z,12Z,15Z)/22:6(4Z,7Z,10Z,12E,16Z,19Z)-OH(14)); PA(18:4(6Z,9Z,12Z,15Z)/22:6(4Z,7Z,10Z,13E,15E,19Z)-OH(17)); PA(18:4(6Z,9Z,12Z,15Z)/22:6(4Z,7Z,10Z,13Z,16Z,19Z)); PA(18:4(6Z,9Z,12Z,15Z)/22:6(4Z,7Z,11E,13Z,15E,19Z)-2OH(10S,17)); PA(18:4(6Z,9Z,12Z,15Z)/22:6(4Z,8Z,10Z,13Z,16Z,19Z)-OH(7)); PA(18:4(6Z,9Z,12Z,15Z)/22:6(5Z,7Z,10Z,13Z,16Z,19Z)-OH(4)); PA(18:4(6Z,9Z,12Z,15Z)/22:6(5Z,8E,10Z,13Z,15E,19Z)-2OH(7S, 17S)); PA(18:4(6Z,9Z,12Z,15Z)/24:0); PA(18:4(6Z,9Z,12Z,15Z)/24:1(15Z)); PA(18:4(6Z,9Z,12Z,15Z)/5-iso PGF2VI); PA(18:4(6Z,9Z,12Z,15Z)/6 keto-PGF1alpha); PA(18:4(6Z,9Z,12Z,15Z)/LTE4); PA(18:4(6Z,9Z,12Z,15Z)/PGD1); PA(18:4(6Z,9Z,12Z,15Z)/PGD2); PA(18:4(6Z,9Z,12Z,15Z)/PGE1); PA(18:4(6Z,9Z,12Z,15Z)/PGE2); PA(18:4(6Z,9Z,12Z,15Z)/PGF1alpha); PA(18:4(6Z,9Z,12Z,15Z)/PGF2alpha); PA(18:4(6Z,9Z,12Z,15Z)/PGJ2); PA(18:4(6Z,9Z,12Z,15Z)/TXB2); PA(19:0/18:1(12Z)-2OH(9,10)); PA(19:0/18:1(12Z)-O(9S,10R)); PA(19:0/18:1(9Z)-O(12,13)); PA(19:0/18:2(10E,12Z)+=O(9)); PA(19:0/18:2(9Z,11E)+=O(13)); PA(19:0/18:3(10,12,15)-OH(9)); PA(19:0/18:3(9,11,15)-OH(13)); PA(19:0/19:0); PA(19:0/20:0); PA(19:0/20:3(5Z,11Z,14Z)-O(8,9)); PA(19:0/20:3(5Z,8Z,11Z)-O(14R,15S)); PA(19:0/20:3(5Z,8Z,14Z)-O(11S,12R)); PA(19:0/20:3(6,8,11)-OH(5)); PA(19:0/20:3(8Z,11Z,14Z)-2OH(5,6)); PA(19:0/20:3(8Z,11Z,14Z)-O(5,6)); PA(19:0/20:4(5E,8Z,12Z,14Z)-OH(11R)); PA(19:0/20:4(5Z,7E,11Z,14Z)-OH(9)); PA(19:0/20:4(5Z,8Z,10E,14Z)-OH(12S)); PA(19:0/20:4(5Z,8Z,11Z,13E)+=O(15)); PA(19:0/20:4(5Z,8Z,11Z,13E)-OH(15S)); PA(19:0/20:4(5Z,8Z,11Z,14Z)-OH(16R)); PA(19:0/20:4(5Z,8Z,11Z,14Z)-OH(17)); PA(19:0/20:4(5Z,8Z,11Z,14Z)-OH(18R)); PA(19:0/20:4(5Z,8Z,11Z,14Z)-OH(19S)); PA(19:0/20:4(5Z,8Z,11Z,14Z)-OH(20)); PA(19:0/20:4(6E,8Z,11Z,13E)-2OH(5S,15S)); PA(19:0/20:4(6E,8Z,11Z,14Z)+=O(5)); PA(19:0/20:4(6E,8Z,11Z,14Z)-OH(5S)); PA(19:0/20:4(6Z,8E,10E,14Z)-2OH(5S,12R)); PA(19:0/20:4(7E,9E,11Z,13E)-3OH(5S,6R,15S)); PA(19:0/20:4(8Z,11Z,14Z,17Z)-2OH(5S,6R)); PA(19:0/20:5(5Z,8Z,10E,14Z,17Z)-OH(12)); PA(19:0/20:5(5Z,8Z,11Z,14Z,16E)-OH(18)); PA(19:0/20:5(5Z,8Z,11Z,14Z,16E)-OH(18R)); PA(19:0/20:5(6E,8Z,11Z,14Z,17Z)-OH(5)); PA(19:0/20:5(7Z,9Z,11E,13E,17Z)-3OH(5,6,15)); PA(19:0/21:0); PA(19:0/22:0); PA(19:0/22:5(4Z,7Z,10Z,13Z,19Z)-O(16,17)); PA(19:0/22:6(4Z,7Z,10Z,12E,16Z,19Z)-OH(14)); PA(19:0/22:6(4Z,7Z,10Z,13E,15E,19Z)-OH(17)); PA(19:0/22:6(4Z,7Z,11E,13Z,15E,19Z)-2OH(10S,17)); PA(19:0/22:6(4Z,8Z,10Z,13Z,16Z,19Z)-OH(7)); PA(19:0/22:6(5Z,7Z,10Z,13Z,16Z,19Z)-OH(4)); PA(19:0/22:6(5Z,8E,10Z,13Z,15E,19Z)-2OH(7S, 17S)); PA(19:0/5-iso PGF2VI); PA(19:0/6 keto-PGF1alpha); PA(19:0/a-21:0); PA(19:0/a-25:0); PA(19:0/i-20:0); PA(19:0/i-21:0); PA(19:0/i-22:0); PA(19:0/i-24:0); PA(19:0/LTE4); PA(19:0/PGD1); PA(19:0/PGD2); PA(19:0/PGE1); PA(19:0/PGE2); PA(19:0/PGF1alpha); PA(19:0/PGF2alpha); PA(19:0/PGJ2); PA(19:0/TXB2); PA(19:2(10Z,13Z)/18:1(12Z)-2OH(9,10)); PA(19:2(10Z,13Z)/18:1(12Z)-O(9S,10R)); PA(19:2(10Z,13Z)/18:1(9Z)-O(12,13)); PA(19:2(10Z,13Z)/18:2(10E,12Z)+=O(9)); PA(19:2(10Z,13Z)/18:2(9Z,11E)+=O(13)); PA(19:2(10Z,13Z)/18:3(10,12,15)-OH(9)); PA(19:2(10Z,13Z)/18:3(9,11,15)-OH(13)); PA(19:2(10Z,13Z)/20:3(5Z,11Z,14Z)-O(8,9)); PA(19:2(10Z,13Z)/20:3(5Z,8Z,11Z)-O(14R,15S)); PA(19:2(10Z,13Z)/20:3(5Z,8Z,14Z)-O(11S,12R)); PA(19:2(10Z,13Z)/20:3(6,8,11)-OH(5)); PA(19:2(10Z,13Z)/20:3(8Z,11Z,14Z)-2OH(5,6)); PA(19:2(10Z,13Z)/20:3(8Z,11Z,14Z)-O(5,6)); PA(19:2(10Z,13Z)/20:4(5E,8Z,12Z,14Z)-OH(11R)); PA(19:2(10Z,13Z)/20:4(5Z,7E,11Z,14Z)-OH(9)); PA(19:2(10Z,13Z)/20:4(5Z,8Z,10E,14Z)-OH(12S)); PA(19:2(10Z,13Z)/20:4(5Z,8Z,11Z,13E)+=O(15)); PA(19:2(10Z,13Z)/20:4(5Z,8Z,11Z,13E)-OH(15S)); PA(19:2(10Z,13Z)/20:4(5Z,8Z,11Z,14Z)-OH(16R)); PA(19:2(10Z,13Z)/20:4(5Z,8Z,11Z,14Z)-OH(17)); PA(19:2(10Z,13Z)/20:4(5Z,8Z,11Z,14Z)-OH(18R)); PA(19:2(10Z,13Z)/20:4(5Z,8Z,11Z,14Z)-OH(19S)); PA(19:2(10Z,13Z)/20:4(5Z,8Z,11Z,14Z)-OH(20)); PA(19:2(10Z,13Z)/20:4(6E,8Z,11Z,13E)-2OH(5S,15S)); PA(19:2(10Z,13Z)/20:4(6E,8Z,11Z,14Z)+=O(5)); PA(19:2(10Z,13Z)/20:4(6E,8Z,11Z,14Z)-OH(5S)); PA(19:2(10Z,13Z)/20:4(6Z,8E,10E,14Z)-2OH(5S,12R)); PA(19:2(10Z,13Z)/20:4(7E,9E,11Z,13E)-3OH(5S,6R,15S)); PA(19:2(10Z,13Z)/20:4(8Z,11Z,14Z,17Z)-2OH(5S,6R)); PA(19:2(10Z,13Z)/20:5(5Z,8Z,10E,14Z,17Z)-OH(12)); PA(19:2(10Z,13Z)/20:5(5Z,8Z,11Z,14Z,16E)-OH(18)); PA(19:2(10Z,13Z)/20:5(5Z,8Z,11Z,14Z,16E)-OH(18R)); PA(19:2(10Z,13Z)/20:5(6E,8Z,11Z,14Z,17Z)-OH(5)); PA(19:2(10Z,13Z)/20:5(7Z,9Z,11E,13E,17Z)-3OH(5,6,15)); PA(19:2(10Z,13Z)/22:5(4Z,7Z,10Z,13Z,19Z)-O(16,17)); PA(19:2(10Z,13Z)/22:6(4Z,7Z,10Z,12E,16Z,19Z)-OH(14)); PA(19:2(10Z,13Z)/22:6(4Z,7Z,10Z,13E,15E,19Z)-OH(17)); PA(19:2(10Z,13Z)/22:6(4Z,7Z,11E,13Z,15E,19Z)-2OH(10S,17)); PA(19:2(10Z,13Z)/22:6(4Z,8Z,10Z,13Z,16Z,19Z)-OH(7)); PA(19:2(10Z,13Z)/22:6(5Z,7Z,10Z,13Z,16Z,19Z)-OH(4)); PA(19:2(10Z,13Z)/22:6(5Z,8E,10Z,13Z,15E,19Z)-2OH(7S, 17S)); PA(19:2(10Z,13Z)/5-iso PGF2VI); PA(19:2(10Z,13Z)/6 keto-PGF1alpha); PA(19:2(10Z,13Z)/LTE4); PA(19:2(10Z,13Z)/PGD1); PA(19:2(10Z,13Z)/PGD2); PA(19:2(10Z,13Z)/PGE1); PA(19:2(10Z,13Z)/PGE2); PA(19:2(10Z,13Z)/PGF1alpha); PA(19:2(10Z,13Z)/PGF2alpha); PA(19:2(10Z,13Z)/PGJ2); PA(19:2(10Z,13Z)/TXB2); PA(20:0/10:0); PA(20:0/12:0); PA(20:0/13:0); PA(20:0/14:0); PA(20:0/14:1(9Z)); PA(20:0/15:0); PA(20:0/16:0); PA(20:0/16:1(9Z)); PA(20:0/17:0); PA(20:0/18:0); PA(20:0/18:1(11Z)); PA(20:0/18:1(12Z)-2OH(9,10)); PA(20:0/18:1(12Z)-O(9S,10R)); PA(20:0/18:1(9Z)); PA(20:0/18:1(9Z)-O(12,13)); PA(20:0/18:2(10E,12Z)+=O(9)); PA(20:0/18:2(9Z,11E)+=O(13)); PA(20:0/18:2(9Z,12Z)); PA(20:0/18:3(10,12,15)-OH(9)); PA(20:0/18:3(6Z,9Z,12Z)); PA(20:0/18:3(9,11,15)-OH(13)); PA(20:0/18:3(9Z,12Z,15Z)); PA(20:0/18:4(6Z,9Z,12Z,15Z)); PA(20:0/19:0); PA(20:0/20:0); PA(20:0/20:1(11Z)); PA(20:0/20:2(11Z,14Z)); PA(20:0/20:3(5Z,11Z,14Z)-O(8,9)); PA(20:0/20:3(5Z,8Z,11Z)); PA(20:0/20:3(5Z,8Z,11Z)-O(14R,15S)); PA(20:0/20:3(5Z,8Z,14Z)-O(11S,12R)); PA(20:0/20:3(6,8,11)-OH(5)); PA(20:0/20:3(8Z,11Z,14Z)); PA(20:0/20:3(8Z,11Z,14Z)-2OH(5,6)); PA(20:0/20:3(8Z,11Z,14Z)-O(5,6)); PA(20:0/20:4(5E,8Z,12Z,14Z)-OH(11R)); PA(20:0/20:4(5Z,7E,11Z,14Z)-OH(9)); PA(20:0/20:4(5Z,8Z,10E,14Z)-OH(12S)); PA(20:0/20:4(5Z,8Z,11Z,13E)+=O(15)); PA(20:0/20:4(5Z,8Z,11Z,13E)-OH(15S)); PA(20:0/20:4(5Z,8Z,11Z,14Z)); PA(20:0/20:4(5Z,8Z,11Z,14Z)-OH(16R)); PA(20:0/20:4(5Z,8Z,11Z,14Z)-OH(17)); PA(20:0/20:4(5Z,8Z,11Z,14Z)-OH(18R)); PA(20:0/20:4(5Z,8Z,11Z,14Z)-OH(19S)); PA(20:0/20:4(5Z,8Z,11Z,14Z)-OH(20)); PA(20:0/20:4(6E,8Z,11Z,13E)-2OH(5S,15S)); PA(20:0/20:4(6E,8Z,11Z,14Z)+=O(5)); PA(20:0/20:4(6E,8Z,11Z,14Z)-OH(5S)); PA(20:0/20:4(6Z,8E,10E,14Z)-2OH(5S,12R)); PA(20:0/20:4(7E,9E,11Z,13E)-3OH(5S,6R,15S)); PA(20:0/20:4(8Z,11Z,14Z,17Z)); PA(20:0/20:4(8Z,11Z,14Z,17Z)-2OH(5S,6R)); PA(20:0/20:5(5Z,8Z,10E,14Z,17Z)-OH(12)); PA(20:0/20:5(5Z,8Z,11Z,14Z,16E)-OH(18)); PA(20:0/20:5(5Z,8Z,11Z,14Z,16E)-OH(18R)); PA(20:0/20:5(5Z,8Z,11Z,14Z,17Z)); PA(20:0/20:5(6E,8Z,11Z,14Z,17Z)-OH(5)); PA(20:0/20:5(7Z,9Z,11E,13E,17Z)-3OH(5,6,15)); PA(20:0/21:0); PA(20:0/22:0); PA(20:0/22:1(13Z)); PA(20:0/22:2(13Z,16Z)); PA(20:0/22:4(7Z,10Z,13Z,16Z)); PA(20:0/22:5(4Z,7Z,10Z,13Z,16Z)); PA(20:0/22:5(4Z,7Z,10Z,13Z,19Z)-O(16,17)); PA(20:0/22:5(7Z,10Z,13Z,16Z,19Z)); PA(20:0/22:6(4Z,7Z,10Z,12E,16Z,19Z)-OH(14)); PA(20:0/22:6(4Z,7Z,10Z,13E,15E,19Z)-OH(17)); PA(20:0/22:6(4Z,7Z,10Z,13Z,16Z,19Z)); PA(20:0/22:6(4Z,7Z,11E,13Z,15E,19Z)-2OH(10S,17)); PA(20:0/22:6(4Z,8Z,10Z,13Z,16Z,19Z)-OH(7)); PA(20:0/22:6(5Z,7Z,10Z,13Z,16Z,19Z)-OH(4)); PA(20:0/22:6(5Z,8E,10Z,13Z,15E,19Z)-2OH(7S, 17S)); PA(20:0/24:0); PA(20:0/24:1(15Z)); PA(20:0/5-iso PGF2VI); PA(20:0/6 keto-PGF1alpha); PA(20:0/8:0); PA(20:0/a-13:0); PA(20:0/a-15:0); PA(20:0/a-17:0); PA(20:0/a-21:0); PA(20:0/a-25:0); PA(20:0/i-12:0); PA(20:0/i-13:0); PA(20:0/i-14:0); PA(20:0/i-15:0); PA(20:0/i-16:0); PA(20:0/i-17:0); PA(20:0/i-18:0); PA(20:0/i-19:0); PA(20:0/i-20:0); PA(20:0/i-21:0); PA(20:0/i-22:0); PA(20:0/i-24:0); PA(20:0/LTE4); PA(20:0/PGD1); PA(20:0/PGD2); PA(20:0/PGE1); PA(20:0/PGE2); PA(20:0/PGF1alpha); PA(20:0/PGF2alpha); PA(20:0/PGJ2); PA(20:0/TXB2); PA(20:1(11Z)/14:0); PA(20:1(11Z)/14:1(9Z)); PA(20:1(11Z)/15:0); PA(20:1(11Z)/16:0); PA(20:1(11Z)/16:1(9Z)); PA(20:1(11Z)/18:0); PA(20:1(11Z)/18:1(11Z)); PA(20:1(11Z)/18:1(12Z)-2OH(9,10)); PA(20:1(11Z)/18:1(12Z)-O(9S,10R)); PA(20:1(11Z)/18:1(9Z)); PA(20:1(11Z)/18:1(9Z)-O(12,13)); PA(20:1(11Z)/18:2(10E,12Z)+=O(9)); PA(20:1(11Z)/18:2(9Z,11E)+=O(13)); PA(20:1(11Z)/18:2(9Z,12Z)); PA(20:1(11Z)/18:3(10,12,15)-OH(9)); PA(20:1(11Z)/18:3(6Z,9Z,12Z)); PA(20:1(11Z)/18:3(9,11,15)-OH(13)); PA(20:1(11Z)/18:3(9Z,12Z,15Z)); PA(20:1(11Z)/18:4(6Z,9Z,12Z,15Z)); PA(20:1(11Z)/20:0); PA(20:1(11Z)/20:1(11Z)); PA(20:1(11Z)/20:2(11Z,14Z)); PA(20:1(11Z)/20:3(5Z,11Z,14Z)-O(8,9)); PA(20:1(11Z)/20:3(5Z,8Z,11Z)); PA(20:1(11Z)/20:3(5Z,8Z,11Z)-O(14R,15S)); PA(20:1(11Z)/20:3(5Z,8Z,14Z)-O(11S,12R)); PA(20:1(11Z)/20:3(6,8,11)-OH(5)); PA(20:1(11Z)/20:3(8Z,11Z,14Z)); PA(20:1(11Z)/20:3(8Z,11Z,14Z)-2OH(5,6)); PA(20:1(11Z)/20:3(8Z,11Z,14Z)-O(5,6)); PA(20:1(11Z)/20:4(5E,8Z,12Z,14Z)-OH(11R)); PA(20:1(11Z)/20:4(5Z,7E,11Z,14Z)-OH(9)); PA(20:1(11Z)/20:4(5Z,8Z,10E,14Z)-OH(12S)); PA(20:1(11Z)/20:4(5Z,8Z,11Z,13E)+=O(15)); PA(20:1(11Z)/20:4(5Z,8Z,11Z,13E)-OH(15S)); PA(20:1(11Z)/20:4(5Z,8Z,11Z,14Z)); PA(20:1(11Z)/20:4(5Z,8Z,11Z,14Z)-OH(16R)); PA(20:1(11Z)/20:4(5Z,8Z,11Z,14Z)-OH(17)); PA(20:1(11Z)/20:4(5Z,8Z,11Z,14Z)-OH(18R)); PA(20:1(11Z)/20:4(5Z,8Z,11Z,14Z)-OH(19S)); PA(20:1(11Z)/20:4(5Z,8Z,11Z,14Z)-OH(20)); PA(20:1(11Z)/20:4(6E,8Z,11Z,13E)-2OH(5S,15S)); PA(20:1(11Z)/20:4(6E,8Z,11Z,14Z)+=O(5)); PA(20:1(11Z)/20:4(6E,8Z,11Z,14Z)-OH(5S)); PA(20:1(11Z)/20:4(6Z,8E,10E,14Z)-2OH(5S,12R)); PA(20:1(11Z)/20:4(7E,9E,11Z,13E)-3OH(5S,6R,15S)); PA(20:1(11Z)/20:4(8Z,11Z,14Z,17Z)); PA(20:1(11Z)/20:4(8Z,11Z,14Z,17Z)-2OH(5S,6R)); PA(20:1(11Z)/20:5(5Z,8Z,10E,14Z,17Z)-OH(12)); PA(20:1(11Z)/20:5(5Z,8Z,11Z,14Z,16E)-OH(18)); PA(20:1(11Z)/20:5(5Z,8Z,11Z,14Z,16E)-OH(18R)); PA(20:1(11Z)/20:5(5Z,8Z,11Z,14Z,17Z)); PA(20:1(11Z)/20:5(6E,8Z,11Z,14Z,17Z)-OH(5)); PA(20:1(11Z)/20:5(7Z,9Z,11E,13E,17Z)-3OH(5,6,15)); PA(20:1(11Z)/22:0); PA(20:1(11Z)/22:1(13Z)); PA(20:1(11Z)/22:2(13Z,16Z)); PA(20:1(11Z)/22:4(7Z,10Z,13Z,16Z)); PA(20:1(11Z)/22:5(4Z,7Z,10Z,13Z,16Z)); PA(20:1(11Z)/22:5(4Z,7Z,10Z,13Z,19Z)-O(16,17)); PA(20:1(11Z)/22:5(7Z,10Z,13Z,16Z,19Z)); PA(20:1(11Z)/22:6(4Z,7Z,10Z,12E,16Z,19Z)-OH(14)); PA(20:1(11Z)/22:6(4Z,7Z,10Z,13E,15E,19Z)-OH(17)); PA(20:1(11Z)/22:6(4Z,7Z,10Z,13Z,16Z,19Z)); PA(20:1(11Z)/22:6(4Z,7Z,11E,13Z,15E,19Z)-2OH(10S,17)); PA(20:1(11Z)/22:6(4Z,8Z,10Z,13Z,16Z,19Z)-OH(7)); PA(20:1(11Z)/22:6(5Z,7Z,10Z,13Z,16Z,19Z)-OH(4)); PA(20:1(11Z)/22:6(5Z,8E,10Z,13Z,15E,19Z)-2OH(7S, 17S)); PA(20:1(11Z)/24:0); PA(20:1(11Z)/24:1(15Z)); PA(20:1(11Z)/5-iso PGF2VI); PA(20:1(11Z)/6 keto-PGF1alpha); PA(20:1(11Z)/LTE4); PA(20:1(11Z)/PGD1); PA(20:1(11Z)/PGD2); PA(20:1(11Z)/PGE1); PA(20:1(11Z)/PGE2); PA(20:1(11Z)/PGF1alpha); PA(20:1(11Z)/PGF2alpha); PA(20:1(11Z)/PGJ2); PA(20:1(11Z)/TXB2); PA(20:2(11Z,14Z)/14:0); PA(20:2(11Z,14Z)/14:1(9Z)); PA(20:2(11Z,14Z)/15:0); PA(20:2(11Z,14Z)/16:0); PA(20:2(11Z,14Z)/16:1(9Z)); PA(20:2(11Z,14Z)/18:0); PA(20:2(11Z,14Z)/18:1(11Z)); PA(20:2(11Z,14Z)/18:1(12Z)-2OH(9,10)); PA(20:2(11Z,14Z)/18:1(12Z)-O(9S,10R)); PA(20:2(11Z,14Z)/18:1(9Z)); PA(20:2(11Z,14Z)/18:1(9Z)-O(12,13)); PA(20:2(11Z,14Z)/18:2(10E,12Z)+=O(9)); PA(20:2(11Z,14Z)/18:2(9Z,11E)+=O(13)); PA(20:2(11Z,14Z)/18:2(9Z,12Z)); PA(20:2(11Z,14Z)/18:3(10,12,15)-OH(9)); PA(20:2(11Z,14Z)/18:3(6Z,9Z,12Z)); PA(20:2(11Z,14Z)/18:3(9,11,15)-OH(13)); PA(20:2(11Z,14Z)/18:3(9Z,12Z,15Z)); PA(20:2(11Z,14Z)/18:4(6Z,9Z,12Z,15Z)); PA(20:2(11Z,14Z)/20:0); PA(20:2(11Z,14Z)/20:1(11Z)); PA(20:2(11Z,14Z)/20:2(11Z,14Z)); PA(20:2(11Z,14Z)/20:3(5Z,11Z,14Z)-O(8,9)); PA(20:2(11Z,14Z)/20:3(5Z,8Z,11Z)); PA(20:2(11Z,14Z)/20:3(5Z,8Z,11Z)-O(14R,15S)); PA(20:2(11Z,14Z)/20:3(5Z,8Z,14Z)-O(11S,12R)); PA(20:2(11Z,14Z)/20:3(6,8,11)-OH(5)); PA(20:2(11Z,14Z)/20:3(8Z,11Z,14Z)); PA(20:2(11Z,14Z)/20:3(8Z,11Z,14Z)-2OH(5,6)); PA(20:2(11Z,14Z)/20:3(8Z,11Z,14Z)-O(5,6)); PA(20:2(11Z,14Z)/20:4(5E,8Z,12Z,14Z)-OH(11R)); PA(20:2(11Z,14Z)/20:4(5Z,7E,11Z,14Z)-OH(9)); PA(20:2(11Z,14Z)/20:4(5Z,8Z,10E,14Z)-OH(12S)); PA(20:2(11Z,14Z)/20:4(5Z,8Z,11Z,13E)+=O(15)); PA(20:2(11Z,14Z)/20:4(5Z,8Z,11Z,13E)-OH(15S)); PA(20:2(11Z,14Z)/20:4(5Z,8Z,11Z,14Z)); PA(20:2(11Z,14Z)/20:4(5Z,8Z,11Z,14Z)-OH(16R)); PA(20:2(11Z,14Z)/20:4(5Z,8Z,11Z,14Z)-OH(17)); PA(20:2(11Z,14Z)/20:4(5Z,8Z,11Z,14Z)-OH(18R)); PA(20:2(11Z,14Z)/20:4(5Z,8Z,11Z,14Z)-OH(19S)); PA(20:2(11Z,14Z)/20:4(5Z,8Z,11Z,14Z)-OH(20)); PA(20:2(11Z,14Z)/20:4(6E,8Z,11Z,13E)-2OH(5S,15S)); PA(20:2(11Z,14Z)/20:4(6E,8Z,11Z,14Z)+=O(5)); PA(20:2(11Z,14Z)/20:4(6E,8Z,11Z,14Z)-OH(5S)); PA(20:2(11Z,14Z)/20:4(6Z,8E,10E,14Z)-2OH(5S,12R)); PA(20:2(11Z,14Z)/20:4(7E,9E,11Z,13E)-3OH(5S,6R,15S)); PA(20:2(11Z,14Z)/20:4(8Z,11Z,14Z,17Z)); PA(20:2(11Z,14Z)/20:4(8Z,11Z,14Z,17Z)-2OH(5S,6R)); PA(20:2(11Z,14Z)/20:5(5Z,8Z,10E,14Z,17Z)-OH(12)); PA(20:2(11Z,14Z)/20:5(5Z,8Z,11Z,14Z,16E)-OH(18)); PA(20:2(11Z,14Z)/20:5(5Z,8Z,11Z,14Z,16E)-OH(18R)); PA(20:2(11Z,14Z)/20:5(5Z,8Z,11Z,14Z,17Z)); PA(20:2(11Z,14Z)/20:5(6E,8Z,11Z,14Z,17Z)-OH(5)); PA(20:2(11Z,14Z)/20:5(7Z,9Z,11E,13E,17Z)-3OH(5,6,15)); PA(20:2(11Z,14Z)/22:0); PA(20:2(11Z,14Z)/22:1(13Z)); PA(20:2(11Z,14Z)/22:2(13Z,16Z)); PA(20:2(11Z,14Z)/22:4(7Z,10Z,13Z,16Z)); PA(20:2(11Z,14Z)/22:5(4Z,7Z,10Z,13Z,16Z)); PA(20:2(11Z,14Z)/22:5(4Z,7Z,10Z,13Z,19Z)-O(16,17)); PA(20:2(11Z,14Z)/22:5(7Z,10Z,13Z,16Z,19Z)); PA(20:2(11Z,14Z)/22:6(4Z,7Z,10Z,12E,16Z,19Z)-OH(14)); PA(20:2(11Z,14Z)/22:6(4Z,7Z,10Z,13E,15E,19Z)-OH(17)); PA(20:2(11Z,14Z)/22:6(4Z,7Z,10Z,13Z,16Z,19Z)); PA(20:2(11Z,14Z)/22:6(4Z,7Z,11E,13Z,15E,19Z)-2OH(10S,17)); PA(20:2(11Z,14Z)/22:6(4Z,8Z,10Z,13Z,16Z,19Z)-OH(7)); PA(20:2(11Z,14Z)/22:6(5Z,7Z,10Z,13Z,16Z,19Z)-OH(4)); PA(20:2(11Z,14Z)/22:6(5Z,8E,10Z,13Z,15E,19Z)-2OH(7S, 17S)); PA(20:2(11Z,14Z)/24:0); PA(20:2(11Z,14Z)/24:1(15Z)); PA(20:2(11Z,14Z)/5-iso PGF2VI); PA(20:2(11Z,14Z)/6 keto-PGF1alpha); PA(20:2(11Z,14Z)/LTE4); PA(20:2(11Z,14Z)/PGD1); PA(20:2(11Z,14Z)/PGD2); PA(20:2(11Z,14Z)/PGE1); PA(20:2(11Z,14Z)/PGE2); PA(20:2(11Z,14Z)/PGF1alpha); PA(20:2(11Z,14Z)/PGF2alpha); PA(20:2(11Z,14Z)/PGJ2); PA(20:2(11Z,14Z)/TXB2); PA(20:3(5Z,11Z,14Z)-O(8,9)/10:0); PA(20:3(5Z,11Z,14Z)-O(8,9)/12:0); PA(20:3(5Z,11Z,14Z)-O(8,9)/13:0); PA(20:3(5Z,11Z,14Z)-O(8,9)/14:0); PA(20:3(5Z,11Z,14Z)-O(8,9)/14:1(9Z)); PA(20:3(5Z,11Z,14Z)-O(8,9)/15:0); PA(20:3(5Z,11Z,14Z)-O(8,9)/16:0); PA(20:3(5Z,11Z,14Z)-O(8,9)/16:1(9Z)); PA(20:3(5Z,11Z,14Z)-O(8,9)/17:0); PA(20:3(5Z,11Z,14Z)-O(8,9)/18:0); PA(20:3(5Z,11Z,14Z)-O(8,9)/18:1(11Z)); PA(20:3(5Z,11Z,14Z)-O(8,9)/18:1(9Z)); PA(20:3(5Z,11Z,14Z)-O(8,9)/18:2(9Z,11Z)); PA(20:3(5Z,11Z,14Z)-O(8,9)/18:2(9Z,12Z)); PA(20:3(5Z,11Z,14Z)-O(8,9)/18:3(6Z,9Z,12Z)); PA(20:3(5Z,11Z,14Z)-O(8,9)/18:3(9Z,12Z,15Z)); PA(20:3(5Z,11Z,14Z)-O(8,9)/18:4(6Z,9Z,12Z,15Z)); PA(20:3(5Z,11Z,14Z)-O(8,9)/19:0); PA(20:3(5Z,11Z,14Z)-O(8,9)/19:2(10Z,13Z)); PA(20:3(5Z,11Z,14Z)-O(8,9)/20:0); PA(20:3(5Z,11Z,14Z)-O(8,9)/20:1(11Z)); PA(20:3(5Z,11Z,14Z)-O(8,9)/20:2(11Z,14Z)); PA(20:3(5Z,11Z,14Z)-O(8,9)/20:3(5Z,8Z,11Z)); PA(20:3(5Z,11Z,14Z)-O(8,9)/20:3(8Z,11Z,14Z)); PA(20:3(5Z,11Z,14Z)-O(8,9)/20:4(5Z,8Z,11Z,14Z)); PA(20:3(5Z,11Z,14Z)-O(8,9)/20:4(8Z,11Z,14Z,17Z)); PA(20:3(5Z,11Z,14Z)-O(8,9)/20:5(5Z,8Z,11Z,14Z,17Z)); PA(20:3(5Z,11Z,14Z)-O(8,9)/21:0); PA(20:3(5Z,11Z,14Z)-O(8,9)/22:0); PA(20:3(5Z,11Z,14Z)-O(8,9)/22:1(13Z)); PA(20:3(5Z,11Z,14Z)-O(8,9)/22:2(13Z,16Z)); PA(20:3(5Z,11Z,14Z)-O(8,9)/22:4(7Z,10Z,13Z,16Z)); PA(20:3(5Z,11Z,14Z)-O(8,9)/22:5(4Z,7Z,10Z,13Z,16Z)); PA(20:3(5Z,11Z,14Z)-O(8,9)/22:5(7Z,10Z,13Z,16Z,19Z)); PA(20:3(5Z,11Z,14Z)-O(8,9)/22:6(4Z,7Z,10Z,13Z,16Z,19Z)); PA(20:3(5Z,11Z,14Z)-O(8,9)/24:0); PA(20:3(5Z,11Z,14Z)-O(8,9)/24:1(15Z)); PA(20:3(5Z,11Z,14Z)-O(8,9)/2:0); PA(20:3(5Z,11Z,14Z)-O(8,9)/8:0); PA(20:3(5Z,11Z,14Z)-O(8,9)/a-13:0); PA(20:3(5Z,11Z,14Z)-O(8,9)/a-15:0); PA(20:3(5Z,11Z,14Z)-O(8,9)/a-17:0); PA(20:3(5Z,11Z,14Z)-O(8,9)/a-21:0); PA(20:3(5Z,11Z,14Z)-O(8,9)/a-25:0); PA(20:3(5Z,11Z,14Z)-O(8,9)/i-12:0); PA(20:3(5Z,11Z,14Z)-O(8,9)/i-13:0); PA(20:3(5Z,11Z,14Z)-O(8,9)/i-14:0); PA(20:3(5Z,11Z,14Z)-O(8,9)/i-15:0); PA(20:3(5Z,11Z,14Z)-O(8,9)/i-16:0); PA(20:3(5Z,11Z,14Z)-O(8,9)/i-17:0); PA(20:3(5Z,11Z,14Z)-O(8,9)/i-18:0); PA(20:3(5Z,11Z,14Z)-O(8,9)/i-19:0); PA(20:3(5Z,11Z,14Z)-O(8,9)/i-20:0); PA(20:3(5Z,11Z,14Z)-O(8,9)/i-21:0); PA(20:3(5Z,11Z,14Z)-O(8,9)/i-22:0); PA(20:3(5Z,11Z,14Z)-O(8,9)/i-24:0); PA(20:3(5Z,11Z,14Z)-O(8,9)/P-16:0); PA(20:3(5Z,8Z,11Z)-O(14R,15S)/10:0); PA(20:3(5Z,8Z,11Z)-O(14R,15S)/12:0); PA(20:3(5Z,8Z,11Z)-O(14R,15S)/13:0); PA(20:3(5Z,8Z,11Z)-O(14R,15S)/14:0); PA(20:3(5Z,8Z,11Z)-O(14R,15S)/14:1(9Z)); PA(20:3(5Z,8Z,11Z)-O(14R,15S)/15:0); PA(20:3(5Z,8Z,11Z)-O(14R,15S)/16:0); PA(20:3(5Z,8Z,11Z)-O(14R,15S)/16:1(9Z)); PA(20:3(5Z,8Z,11Z)-O(14R,15S)/17:0); PA(20:3(5Z,8Z,11Z)-O(14R,15S)/18:0); PA(20:3(5Z,8Z,11Z)-O(14R,15S)/18:1(11Z)); PA(20:3(5Z,8Z,11Z)-O(14R,15S)/18:1(9Z)); PA(20:3(5Z,8Z,11Z)-O(14R,15S)/18:2(9Z,11Z)); PA(20:3(5Z,8Z,11Z)-O(14R,15S)/18:2(9Z,12Z)); PA(20:3(5Z,8Z,11Z)-O(14R,15S)/18:3(6Z,9Z,12Z)); PA(20:3(5Z,8Z,11Z)-O(14R,15S)/18:3(9Z,12Z,15Z)); PA(20:3(5Z,8Z,11Z)-O(14R,15S)/18:4(6Z,9Z,12Z,15Z)); PA(20:3(5Z,8Z,11Z)-O(14R,15S)/19:0); PA(20:3(5Z,8Z,11Z)-O(14R,15S)/19:2(10Z,13Z)); PA(20:3(5Z,8Z,11Z)-O(14R,15S)/20:0); PA(20:3(5Z,8Z,11Z)-O(14R,15S)/20:1(11Z))